Phospholipid Biosynthesis CL(15:1(9Z)/24:1(9Z)/15:1(9Z)/24:1(9Z)) (PW755186)

Organism: Escherichia coli
Category: Metabolic

Description:
Phospholipids are membrane components in E. coli. The major phospholipids of E. coli are phosphatidylethanolamine, phosphatidylglycerol and cardiolipin. All phospholipids contain sn-glycerol-3-phosphate esterified with fatty acids at the sn-1 and sn-2 positions. The reaction starts from a glycerone phosphate (dihydroxyacetone phosphate) produced in glycolysis. The glycerone phosphate is transformed to a sn-glycerol 3-phosphate (glycerol 3 phosphate) by NADPH driven glycerol-3-phosphate dehydrogenase. Sn-glycerol 3-phosphate is transformed to a 1-acyl-sn-glycerol 3-phosphate(1-oleyl-2-lyso-phosphatidate , 1-palmitoylglycerol 3-phosphate , 1-stearoyl-sn-glycerol 3-phosphate). This can be achieve by a sn-glycerol-3-phosphate 1-0-acyltransferase that interacts either with a long-chain acyl-CoA or with an acyl-[acp]. The 1-acyl-sn-glycerol 3-phosphate is transformed into a 1,2-diacyl-sn-glycerol 3-phosphate through a 1-acylglycerol-3-phosphate O-acyltransferase. This compound is then converted into a CPD-diacylglycerol through a CTP (phosphatidate cytididyltransferase. CPD-diacylglycerol can be transformed either to a L-1-phosphatidylserine or a L-1-phosphatidylglycerol-phosphate through a phosphatidylserine synthase or a phosphatidylglycerophosphate synthase respectively. The L-1-phosphatidylserine transforms into L-1-phosphatidylethanolamine through a phosphatidylserine decarboxylase, o the other hand L-1-phosphatidylglycerol-phosphate gets transformed into a L-1-phosphatidyl-glycerol through a phosphatidylglycerophosphatase. These 2 products combines produce a cardiolipin and a ethanolamine. The L-1 phosphatidyl-glycerol can also interact with cardiolipin synthase resulting in a glycerol and a cardiolipin.

Proteins:
Glycerol-3-phosphate dehydrogenase [NAD(P)+] (gpsA, P0A6S7); Glycerol-3-phosphate acyltransferase (plsB, P0A7A7); 1-acyl-sn-glycerol-3-phosphate acyltransferase (plsC, P26647); Phosphatidate cytidylyltransferase (cdsA, P0ABG1); CDP-diacylglycerol--serine O-phosphatidyltransferase (pssA, P23830); Phosphatidylserine decarboxylase proenzyme (psd, P0A8K1); CDP-diacylglycerol--glycerol-3-phosphate 3-phosphatidyltransferase (pgsA, P0ABF8); Phosphatidylglycerophosphatase B (pgpB, P0A924); Phosphatidylglycerophosphatase A (pgpA, P18200); Cardiolipin synthase C (clsC, P75919)

Metabolites:
CDP-DG(15:1(9Z)/24:1(9Z)); Cytidine monophosphate; Cytidine triphosphate; DG(15:1(9Z)/24:1(9Z)/0:0); Dihydroxyacetone phosphate; Ethanolamine; Glycerol 3-phosphate; L-Serine; LysoPA(15:1(9Z)/0:0); NADP; NADPH; PG(15:1(9Z)/24:1(9Z)); PGP(15:1(9Z)/24:1(9Z))

Reactions among these elements:
1. Dihydroxyacetone phosphate + Hydrogen Ion + NADPH => NADP + Glycerol 3-phosphate; catalysed by glycerol-3-phosphate dehydrogenase (aerobic) (gpsA)

References:
PMID 26443744